# Biosynthesis of cofactors - Pseudomonas syringae pv. syringae B728a (part 1 of 2)
KEGG pathway psb01240
Organism: Pseudomonas syringae pv. syringae B728a (Prokaryotes > Bacteria > other Gammaproteobacteria > Pseudomonas)
The steps and any description are KEGG's general ones. This genome's genes are matched to them by orthology.
Class: Pathway map

## Heme biosynthesis, plants and bacteria, glutamate => heme (module M00121, complete in this genome)
Step 1: L-Glutamate => L-Glutamyl-tRNA(Glu). tRNA(Glu) + L-Glutamate + ATP <=> L-Glutamyl-tRNA(Glu) + Diphosphate + AMP (R05578, EC 6.1.1.17). Catalysed by glutamyl-tRNA synthetase: Psyr_1977.
Step 2: L-Glutamyl-tRNA(Glu) => (S)-4-Amino-5-oxopentanoate. L-Glutamyl-tRNA(Glu) + NADPH + H+ <=> (S)-4-Amino-5-oxopentanoate + tRNA(Glu) + NADP+ (R04109, EC 1.2.1.70). Catalysed by glutamyl-tRNA reductase: Psyr_0948.
Step 3: (S)-4-Amino-5-oxopentanoate => 5-Aminolevulinate. 5-Aminolevulinate <=> (S)-4-Amino-5-oxopentanoate (R02272, EC 5.4.3.8). Catalysed by glutamate-1-semialdehyde 2,1-aminomutase: Psyr_4342.
Step 4: 5-Aminolevulinate => Porphobilinogen. 2 5-Aminolevulinate <=> Porphobilinogen + 2 H2O (R00036, EC 4.2.1.24). Catalysed by porphobilinogen synthase: Psyr_0292.
Step 5: Porphobilinogen => Hydroxymethylbilane. 4 Porphobilinogen + H2O <=> Hydroxymethylbilane + 4 Ammonia (R00084, EC 2.5.1.61). Catalysed by hydroxymethylbilane synthase: Psyr_0062.
Step 6: Hydroxymethylbilane => Uroporphyrinogen III. Hydroxymethylbilane <=> Uroporphyrinogen III + H2O (R03165, EC 4.2.1.75). Catalysed by uroporphyrinogen-III synthase: Psyr_0061.
Step 7: Uroporphyrinogen III => Coproporphyrinogen III. Uroporphyrinogen III <=> Coproporphyrinogen III + 4 CO2 (R03197, EC 4.1.1.37). Catalysed by uroporphyrinogen decarboxylase: Psyr_0414.
Step 8: Coproporphyrinogen III => Protoporphyrinogen IX. Coproporphyrinogen III + Oxygen <=> Protoporphyrinogen IX + 2 CO2 + 2 H2O (R03220, EC 1.3.3.3). Catalysed by coproporphyrinogen III oxidase: Psyr_0024. Alternatively: Coproporphyrinogen III + 2 S-Adenosyl-L-methionine <=> Protoporphyrinogen IX + 2 CO2 + 2 L-Methionine + 2 5'-Deoxyadenosine (R06895, EC 1.3.98.3). Catalysed by oxygen-independent coproporphyrinogen III oxidase: Psyr_3423.
Step 9: Protoporphyrinogen IX => Protoporphyrin. Protoporphyrinogen IX + 3 Acceptor <=> Protoporphyrin + 3 Reduced acceptor (R12605, EC 1.3.99.-). Catalysed by protoporphyrinogen IX oxidase: Psyr_4570.
Step 10: Protoporphyrin => Heme. Protoporphyrin + Fe2+ <=> Heme + 2 H+ (R00310, EC 4.98.1.1). Catalysed by protoporphyrin/coproporphyrin ferrochelatase: Psyr_0967.

## Cobalamin biosynthesis, cobyrinate a,c-diamide => cobalamin (module M00122, complete in this genome)
Step 1: Cob(II)yrinate a,c diamide => Adenosyl cobyrinate a,c diamide. 2 ATP + 2 Cob(II)yrinate a,c diamide + [Reduced NADPH---hemoprotein reductase] <=> 2 Triphosphate + 2 Adenosyl cobyrinate a,c diamide + [Oxidized NADPH---hemoprotein reductase] (R12184, EC 2.5.1.17). Catalysed by cob(I)alamin adenosyltransferase: Psyr_4090; cob(I)alamin adenosyltransferase: Psyr_3681.
Step 2: Adenosyl cobyrinate a,c diamide => Adenosyl cobyrinate hexaamide. Adenosyl cobyrinate a,c diamide + 4 L-Glutamine + 4 ATP + 4 H2O <=> Adenosyl cobyrinate hexaamide + 4 L-Glutamate + 4 Orthophosphate + 4 ADP (R05225, EC 6.3.5.10). Catalysed by adenosylcobyric acid synthase: Psyr_3676.
Step 3: Adenosyl cobyrinate hexaamide => Adenosyl cobinamide. ATP + Adenosyl cobyrinate hexaamide + (R)-1-Aminopropan-2-ol <=> ADP + Orthophosphate + Adenosyl cobinamide (R07302, EC 6.3.1.10). Catalysed by cobalamin biosynthesis protein CobC: Psyr_3677; adenosylcobinamide-phosphate synthase: Psyr_3678.
Step 4: Adenosyl cobinamide => Adenosyl cobinamide phosphate. Adenosyl cobinamide + ATP <=> Adenosyl cobinamide phosphate + ADP (R05221, EC 2.7.1.156). Catalysed by adenosylcobinamide kinase / adenosylcobinamide-phosphate guanylyltransferase: Psyr_3675. Alternatively: Adenosyl cobinamide + GTP <=> Adenosyl cobinamide phosphate + GDP (R06558, EC 2.7.1.156). Catalysed by adenosylcobinamide kinase / adenosylcobinamide-phosphate guanylyltransferase: Psyr_3675.
Alternative to steps 3-4: Adenosyl cobyrinate hexaamide => Adenosyl cobinamide phosphate. Adenosyl cobyrinate hexaamide + D-1-Aminopropan-2-ol O-phosphate + ATP <=> Adenosyl cobinamide phosphate + ADP + Orthophosphate (R06529, EC 6.3.1.10). Catalysed by cobalamin biosynthesis protein CobC: Psyr_3677; adenosylcobinamide-phosphate synthase: Psyr_3678.
Step 5: Adenosyl cobinamide phosphate => Adenosine-GDP-cobinamide. Adenosyl cobinamide phosphate + GTP <=> Adenosine-GDP-cobinamide + Diphosphate (R05222, EC 2.7.7.62). Catalysed by adenosylcobinamide kinase / adenosylcobinamide-phosphate guanylyltransferase: Psyr_3675.
Step 6: New starting compound: Dimethylbenzimidazole => N1-(5-Phospho-alpha-D-ribosyl)-5,6-dimethylbenzimidazole. Nicotinate D-ribonucleotide + Dimethylbenzimidazole <=> Nicotinate + N1-(5-Phospho-alpha-D-ribosyl)-5,6-dimethylbenzimidazole + H+ (R04148, EC 2.4.2.21). Catalysed by nicotinate-nucleotide--dimethylbenzimidazole phosphoribosyltransferase: Psyr_3674.
Step 7: N1-(5-Phospho-alpha-D-ribosyl)-5,6-dimethylbenzimidazole => alpha-Ribazole. N1-(5-Phospho-alpha-D-ribosyl)-5,6-dimethylbenzimidazole + H2O <=> alpha-Ribazole + Orthophosphate (R04594, EC 3.1.3.73). Catalysed by alpha-ribazole phosphatase: Psyr_3673.
Step 8: Adenosine-GDP-cobinamide + alpha-Ribazole => Cobamide coenzyme. Cobamide coenzyme + GMP <=> Adenosine-GDP-cobinamide + alpha-Ribazole (R05223, EC 2.7.8.26). Catalysed by adenosylcobinamide-GDP ribazoletransferase: Psyr_3672.

## Pimeloyl-ACP biosynthesis, BioC-BioH pathway, malonyl-ACP => pimeloyl-ACP (module M00572, complete in this genome)
Step 1: Malonyl-[acyl-carrier protein] => Malonyl-[acp] methyl ester. S-Adenosyl-L-methionine + Malonyl-[acyl-carrier protein] <=> S-Adenosyl-L-homocysteine + Malonyl-[acp] methyl ester (R09543, EC 2.1.1.197). Catalysed by malonyl-CoA O-methyltransferase: Psyr_4684.
Step 2: Malonyl-[acp] methyl ester => 3-Ketoglutaryl-[acp] methyl ester. Malonyl-[acp] methyl ester + Malonyl-[acyl-carrier protein] <=> 3-Ketoglutaryl-[acp] methyl ester + CO2 + Acyl-carrier protein (R10115, EC 2.3.1.179, 2.3.1.41). Catalysed by 3-oxoacyl-[acyl-carrier-protein] synthase I: Psyr_0425, Psyr_2019; 3-oxoacyl-[acyl-carrier-protein] synthase II: Psyr_0422, Psyr_1649.
Step 3: 3-Ketoglutaryl-[acp] methyl ester => 3-Hydroxyglutaryl-[acp] methyl ester. 3-Ketoglutaryl-[acp] methyl ester + NADPH + H+ <=> 3-Hydroxyglutaryl-[acp] methyl ester + NADP+ (R10116, EC 1.1.1.100). Catalysed by 3-oxoacyl-[acyl-carrier protein] reductase: Psyr_0423, Psyr_0644, Psyr_1647, Psyr_1892, Psyr_3542, Psyr_4075.
Step 4: 3-Hydroxyglutaryl-[acp] methyl ester => Enoylglutaryl-[acp] methyl ester. 3-Hydroxyglutaryl-[acp] methyl ester <=> Enoylglutaryl-[acp] methyl ester + H2O (R10117, EC 4.2.1.59). Catalysed by 3-hydroxyacyl-[acyl-carrier-protein] dehydratase: Psyr_1354.
Step 5: Enoylglutaryl-[acp] methyl ester => Glutaryl-[acp] methyl ester. Enoylglutaryl-[acp] methyl ester + NADPH + H+ <=> Glutaryl-[acp] methyl ester + NADP+ (R10118, EC 1.3.1.10). Catalysed by enoyl-[acyl-carrier protein] reductase I: Psyr_1754.
Step 6: Glutaryl-[acp] methyl ester => 3-Ketopimeloyl-[acp] methyl ester. Glutaryl-[acp] methyl ester + Malonyl-[acyl-carrier protein] <=> 3-Ketopimeloyl-[acp] methyl ester + CO2 + Acyl-carrier protein (R10119, EC 2.3.1.179, 2.3.1.41). Catalysed by 3-oxoacyl-[acyl-carrier-protein] synthase I: Psyr_0425, Psyr_2019; 3-oxoacyl-[acyl-carrier-protein] synthase II: Psyr_0422, Psyr_1649.
Step 7: 3-Ketopimeloyl-[acp] methyl ester => 3-Hydroxypimeloyl-[acp] methyl ester. 3-Ketopimeloyl-[acp] methyl ester + NADPH + H+ <=> 3-Hydroxypimeloyl-[acp] methyl ester + NADP+ (R10120, EC 1.1.1.100). Catalysed by 3-oxoacyl-[acyl-carrier protein] reductase: Psyr_0423, Psyr_0644, Psyr_1647, Psyr_1892, Psyr_3542, Psyr_4075.
Step 8: 3-Hydroxypimeloyl-[acp] methyl ester => Enoylpimeloyl-[acp] methyl ester. 3-Hydroxypimeloyl-[acp] methyl ester <=> Enoylpimeloyl-[acp] methyl ester + H2O (R10121, EC 4.2.1.59). Catalysed by 3-hydroxyacyl-[acyl-carrier-protein] dehydratase: Psyr_1354.
Step 9: Enoylpimeloyl-[acp] methyl ester => Pimeloyl-[acyl-carrier protein] methyl ester. Enoylpimeloyl-[acp] methyl ester + NADPH + H+ <=> Pimeloyl-[acyl-carrier protein] methyl ester + NADP+ (R10122, EC 1.3.1.10). Catalysed by enoyl-[acyl-carrier protein] reductase I: Psyr_1754.
Step 10: Pimeloyl-[acyl-carrier protein] methyl ester => Pimeloyl-[acyl-carrier protein]. Pimeloyl-[acyl-carrier protein] methyl ester + H2O <=> Pimeloyl-[acyl-carrier protein] + Methanol (R09725, EC 3.1.1.85). Catalysed by pimeloyl-[acyl-carrier protein] methyl ester esterase: Psyr_4685.

## Riboflavin biosynthesis, plants and bacteria, GTP => riboflavin/FMN/FAD (module M00125, complete in this genome)
Step 1: GTP => 2,5-Diamino-6-(5-phospho-D-ribosylamino)pyrimidin-4(3H)-one. GTP + 4 H2O <=> Formate + 2,5-Diamino-6-(5-phospho-D-ribosylamino)pyrimidin-4(3H)-one + 2 Orthophosphate (R00425, EC 3.5.4.25). Catalysed by GTP cyclohydrolase II: Psyr_4456; 3,4-dihydroxy 2-butanone 4-phosphate synthase / GTP cyclohydrolase II: Psyr_2402, Psyr_4460.
Step 2: 2,5-Diamino-6-(5-phospho-D-ribosylamino)pyrimidin-4(3H)-one => 5-Amino-6-(5'-phosphoribosylamino)uracil. 2,5-Diamino-6-(5-phospho-D-ribosylamino)pyrimidin-4(3H)-one + H2O <=> 5-Amino-6-(5'-phosphoribosylamino)uracil + Ammonia (R03459, EC 3.5.4.26). Catalysed by diaminohydroxyphosphoribosylaminopyrimidine deaminase / 5-amino-6-(5-phosphoribosylamino)uracil reductase: Psyr_4462.
Step 3: 5-Amino-6-(5'-phosphoribosylamino)uracil => 5-Amino-6-(5'-phospho-D-ribitylamino)uracil. 5-Amino-6-(5'-phospho-D-ribitylamino)uracil + NADP+ <=> 5-Amino-6-(5'-phosphoribosylamino)uracil + NADPH + H+ (R03458, EC 1.1.1.193). Catalysed by diaminohydroxyphosphoribosylaminopyrimidine deaminase / 5-amino-6-(5-phosphoribosylamino)uracil reductase: Psyr_4462.
Step 4: 5-Amino-6-(5'-phospho-D-ribitylamino)uracil => 5-Amino-6-(1-D-ribitylamino)uracil. 5-Amino-6-(5'-phospho-D-ribitylamino)uracil + H2O <=> 5-Amino-6-(1-D-ribitylamino)uracil + Orthophosphate (R07280, EC 3.1.3.104). Catalysed by FMN hydrolase / 5-amino-6-(5-phospho-D-ribitylamino)uracil phosphatase: Psyr_0186.
Step 5: New starting compound: D-Ribulose 5-phosphate => L-3,4-Dihydroxybutan-2-one 4-phosphate. D-Ribulose 5-phosphate <=> L-3,4-Dihydroxybutan-2-one 4-phosphate + Formate (R07281, EC 4.1.99.12). Catalysed by 3,4-dihydroxy 2-butanone 4-phosphate synthase / GTP cyclohydrolase II: Psyr_2402, Psyr_4460.
Step 6: 5-Amino-6-(1-D-ribitylamino)uracil + L-3,4-Dihydroxybutan-2-one 4-phosphate => 6,7-Dimethyl-8-(D-ribityl)lumazine. 5-Amino-6-(1-D-ribitylamino)uracil + L-3,4-Dihydroxybutan-2-one 4-phosphate <=> 6,7-Dimethyl-8-(D-ribityl)lumazine + 2 H2O + Orthophosphate (R04457, EC 2.5.1.78). Catalysed by 6,7-dimethyl-8-ribityllumazine synthase: Psyr_3558, Psyr_4459.
Step 7: 6,7-Dimethyl-8-(D-ribityl)lumazine => Riboflavin. 2 6,7-Dimethyl-8-(D-ribityl)lumazine <=> Riboflavin + 5-Amino-6-(1-D-ribitylamino)uracil (R00066, EC 2.5.1.9). Catalysed by riboflavin synthase: Psyr_4461.
Step 8: Riboflavin => FMN. ATP + Riboflavin <=> ADP + FMN (R00549, EC 2.7.1.26). Catalysed by riboflavin kinase / FMN adenylyltransferase: Psyr_0709.
Step 9: FMN => FAD. ATP + FMN <=> Diphosphate + FAD (R00161, EC 2.7.7.2). Catalysed by riboflavin kinase / FMN adenylyltransferase: Psyr_0709.

## Ubiquinone biosynthesis, prokaryotes, chorismate (+ polyprenyl-PP) => ubiquinol (module M00117, complete in this genome)
Step 1: Chorismate <=> 4-Hydroxybenzoate. 4-Hydroxybenzoate + Pyruvate <=> Chorismate (R01302, EC 4.1.3.40). Catalysed by chorismate lyase: Psyr_5030.
Step 2: 4-Hydroxybenzoate + all-trans-Polyprenyl diphosphate => 4-Hydroxy-3-polyprenylbenzoate. all-trans-Polyprenyl diphosphate + 4-Hydroxybenzoate <=> 4-Hydroxy-3-polyprenylbenzoate + Diphosphate (R05000, EC 2.5.1.39). Catalysed by 4-hydroxybenzoate polyprenyltransferase: Psyr_5031.
Step 3: 4-Hydroxy-3-polyprenylbenzoate => 2-Polyprenylphenol. 2-Polyprenylphenol + CO2 <=> 4-Hydroxy-3-polyprenylbenzoate (R04985, EC 4.1.1.98). Catalysed by 4-hydroxy-3-polyprenylbenzoate decarboxylase: Psyr_0302; flavin prenyltransferase: Psyr_0631.
Step 4: 2-Polyprenylphenol => 2-Polyprenyl-6-hydroxyphenol. 2-Polyprenylphenol + NADPH + H+ + Oxygen <=> 2-Polyprenyl-6-hydroxyphenol + NADP+ + H2O (R08768, EC 1.14.13.240). Catalysed by 2-polyprenylphenol 6-hydroxylase: Psyr_0323.
Step 5: 2-Polyprenyl-6-hydroxyphenol => 2-Polyprenyl-6-methoxyphenol. 2-Polyprenyl-6-hydroxyphenol + S-Adenosyl-L-methionine <=> 2-Polyprenyl-6-methoxyphenol + S-Adenosyl-L-homocysteine (R08769, EC 2.1.1.222). Catalysed by 2-polyprenyl-6-hydroxyphenyl methylase / 3-demethylubiquinone-9 3-methyltransferase: Psyr_3650.
Step 6: 2-Polyprenyl-6-methoxyphenol => 2-Methoxy-6-all-trans-polyprenyl-1,4-benzoquinol. 2-Polyprenyl-6-methoxyphenol + Oxygen <=> 2-Methoxy-6-all-trans-polyprenyl-1,4-benzoquinol + H2O (R12658, EC 1.14.13.-). Catalysed by 2-octaprenyl-6-methoxyphenol hydroxylase: Psyr_0322.
Step 7: 2-Methoxy-6-all-trans-polyprenyl-1,4-benzoquinol => 5-Methoxy-2-methyl-3-(all-trans-polyprenyl)benzene-1,4-diol. S-Adenosyl-L-methionine + 2-Methoxy-6-all-trans-polyprenyl-1,4-benzoquinol <=> S-Adenosyl-L-homocysteine + 5-Methoxy-2-methyl-3-(all-trans-polyprenyl)benzene-1,4-diol (R09737, EC 2.1.1.201). Catalysed by demethylmenaquinone methyltransferase / 2-methoxy-6-polyprenyl-1,4-benzoquinol methylase: Psyr_0389.
Step 8: 5-Methoxy-2-methyl-3-(all-trans-polyprenyl)benzene-1,4-diol => 3-Demethylubiquinol. 5-Methoxy-2-methyl-3-(all-trans-polyprenyl)benzene-1,4-diol + Reduced acceptor + Oxygen <=> 3-Demethylubiquinol + Acceptor + H2O (R12067, EC 1.14.99.60). Catalysed by 3-demethoxyubiquinol 3-hydroxylase: Psyr_4574.
Step 9: 3-Demethylubiquinol => Ubiquinol. S-Adenosyl-L-methionine + 3-Demethylubiquinol <=> S-Adenosyl-L-homocysteine + Ubiquinol (R12657, EC 2.1.1.64). Catalysed by 2-polyprenyl-6-hydroxyphenyl methylase / 3-demethylubiquinone-9 3-methyltransferase: Psyr_3650.

## Siroheme biosynthesis, glutamyl-tRNA => siroheme (module M00846, complete in this genome)
Step 1: L-Glutamyl-tRNA(Glu) => (S)-4-Amino-5-oxopentanoate. Reaction R04109 (Psyr_0948), as in step 2 of module M00121.
Step 2: (S)-4-Amino-5-oxopentanoate => 5-Aminolevulinate. Reaction R02272 (Psyr_4342), as in step 3 of module M00121.
Step 3: 5-Aminolevulinate => Porphobilinogen. Reaction R00036 (Psyr_0292), as in step 4 of module M00121.
Step 4: Porphobilinogen => Hydroxymethylbilane. Reaction R00084 (Psyr_0062), as in step 5 of module M00121.
Step 5: Hydroxymethylbilane => Uroporphyrinogen III. Reaction R03165 (Psyr_0061), as in step 6 of module M00121.
Step 6: Uroporphyrinogen III => Precorrin 2. 2 S-Adenosyl-L-methionine + Uroporphyrinogen III <=> 2 S-Adenosyl-L-homocysteine + Precorrin 2 (R03194, EC 2.1.1.107). Catalysed by uroporphyrin-III C-methyltransferase / precorrin-2 dehydrogenase / sirohydrochlorin ferrochelatase: Psyr_3174; uroporphyrin-III C-methyltransferase: Psyr_2098; uroporphyrin-III C-methyltransferase: Psyr_0060.
Step 7: Precorrin 2 => Sirohydrochlorin. Precorrin 2 + NAD+ <=> Sirohydrochlorin + NADH + H+ (R03947, EC 1.3.1.76). Catalysed by uroporphyrin-III C-methyltransferase / precorrin-2 dehydrogenase / sirohydrochlorin ferrochelatase: Psyr_3174.
Step 8: Sirohydrochlorin => Siroheme. Siroheme + 2 H+ <=> Fe2+ + Sirohydrochlorin (R02864, EC 4.99.1.4). Catalysed by uroporphyrin-III C-methyltransferase / precorrin-2 dehydrogenase / sirohydrochlorin ferrochelatase: Psyr_3174.

## Tetrahydrofolate biosynthesis, GTP => THF (module M00126, complete in this genome)
Step 1: GTP => Formamidopyrimidine nucleoside triphosphate. GTP + H2O <=> Formamidopyrimidine nucleoside triphosphate (R00428, EC 3.5.4.16). Catalysed by GTP cyclohydrolase IA: Psyr_1020, Psyr_1845; GTP cyclohydrolase IB: Psyr_2269.
Step 2: Formamidopyrimidine nucleoside triphosphate => 2,5-Diaminopyrimidine nucleoside triphosphate. Formamidopyrimidine nucleoside triphosphate + H2O <=> 2,5-Diaminopyrimidine nucleoside triphosphate + Formate (R05046, EC 3.5.4.16). Catalysed by GTP cyclohydrolase IA: Psyr_1020, Psyr_1845; GTP cyclohydrolase IB: Psyr_2269.
Step 3: 2,5-Diaminopyrimidine nucleoside triphosphate <=> 2,5-Diamino-6-(5'-triphosphoryl-3',4'-trihydroxy-2'-oxopentyl)-amino-4-oxopyrimidine (R05048, EC 3.5.4.16). Catalysed by GTP cyclohydrolase IA: Psyr_1020, Psyr_1845; GTP cyclohydrolase IB: Psyr_2269.
Step 4: 2,5-Diamino-6-(5'-triphosphoryl-3',4'-trihydroxy-2'-oxopentyl)-amino-4-oxopyrimidine => 7,8-Dihydroneopterin 3'-triphosphate. 7,8-Dihydroneopterin 3'-triphosphate + H2O <=> 2,5-Diamino-6-(5'-triphosphoryl-3',4'-trihydroxy-2'-oxopentyl)-amino-4-oxopyrimidine (R04639, EC 3.5.4.16). Catalysed by GTP cyclohydrolase IA: Psyr_1020, Psyr_1845; GTP cyclohydrolase IB: Psyr_2269.
Step 5: 7,8-Dihydroneopterin 3'-triphosphate => Dihydroneopterin phosphate. Reaction R04638. No gene is listed for this step.
Step 6: Dihydroneopterin phosphate => 7,8-Dihydroneopterin. Reaction R04621. No gene is listed for this step.
Alternative to steps 5-6: 7,8-Dihydroneopterin 3'-triphosphate => 7,8-Dihydroneopterin. 7,8-Dihydroneopterin 3'-triphosphate + 3 H2O <=> 7,8-Dihydroneopterin + 3 Orthophosphate (R04620, EC 3.1.3.1). Catalysed by alkaline phosphatase D: Psyr_0872, Psyr_4171.
Step 7: 7,8-Dihydroneopterin => 6-(Hydroxymethyl)-7,8-dihydropterin. 7,8-Dihydroneopterin <=> Glycolaldehyde + 6-(Hydroxymethyl)-7,8-dihydropterin (R03504, EC 4.1.2.25). Catalysed by 7,8-dihydroneopterin aldolase/epimerase/oxygenase: Psyr_4636.
Step 8: 6-(Hydroxymethyl)-7,8-dihydropterin => 6-Hydroxymethyl-7,8-dihydropterin diphosphate. ATP + 6-(Hydroxymethyl)-7,8-dihydropterin <=> AMP + 6-Hydroxymethyl-7,8-dihydropterin diphosphate (R03503, EC 2.7.6.3). Catalysed by 2-amino-4-hydroxy-6-hydroxymethyldihydropteridine diphosphokinase: Psyr_0829, Psyr_4635.
Step 9: From the product of step 7: 6-(Hydroxymethyl)-7,8-dihydropterin => Dihydropteroate. 6-(Hydroxymethyl)-7,8-dihydropterin + 4-Aminobenzoate <=> Dihydropteroate + H2O (R03066, EC 2.5.1.15). Catalysed by dihydropteroate synthase: Psyr_4186.
Step 10: From the product of step 8: 6-Hydroxymethyl-7,8-dihydropterin diphosphate => Dihydropteroate. 6-Hydroxymethyl-7,8-dihydropterin diphosphate + 4-Aminobenzoate <=> Diphosphate + Dihydropteroate (R03067, EC 2.5.1.15). Catalysed by dihydropteroate synthase: Psyr_4186.
Step 11: Dihydropteroate => Dihydrofolate. ATP + Dihydropteroate + L-Glutamate <=> ADP + Orthophosphate + Dihydrofolate (R02237, EC 6.3.2.12, 6.3.2.17). Catalysed by dihydrofolate synthase / folylpolyglutamate synthase: Psyr_1665.
Step 12: Dihydrofolate <=> Tetrahydrofolate. Tetrahydrofolate + NAD+ <=> Dihydrofolate + NADH + H+ (R00936, EC 1.5.1.3). Catalysed by dihydrofolate reductase: Psyr_4737. Alternatively: Tetrahydrofolate + NADP+ <=> Dihydrofolate + NADPH + H+ (R00939, EC 1.5.1.3). Catalysed by dihydrofolate reductase: Psyr_4737.

## Pyridoxal phosphate biosynthesis, erythrose-4P => pyridoxal-P (module M00124, complete in this genome)
Step 1: D-Erythrose 4-phosphate <=> 4-Phospho-D-erythronate. D-Erythrose 4-phosphate + NAD+ + H2O <=> 4-Phospho-D-erythronate + NADH + H+ (R01825, EC 1.2.1.72). Catalysed by D-erythrose 4-phosphate dehydrogenase: Psyr_4791.
Step 2: 4-Phospho-D-erythronate <=> 2-Oxo-3-hydroxy-4-phosphobutanoate. 4-Phospho-D-erythronate + NAD+ <=> 2-Oxo-3-hydroxy-4-phosphobutanoate + NADH + H+ (R04210, EC 1.1.1.290). Catalysed by erythronate-4-phosphate dehydrogenase: Psyr_1828.
Step 3: 2-Oxo-3-hydroxy-4-phosphobutanoate <=> O-Phospho-4-hydroxy-L-threonine. O-Phospho-4-hydroxy-L-threonine + 2-Oxoglutarate <=> 2-Oxo-3-hydroxy-4-phosphobutanoate + L-Glutamate (R05085, EC 2.6.1.52). Catalysed by phosphoserine aminotransferase: Psyr_3646.
Step 4: O-Phospho-4-hydroxy-L-threonine => 2-Amino-3-oxo-4-phosphonooxybutyrate. O-Phospho-4-hydroxy-L-threonine + NAD+ <=> 2-Amino-3-oxo-4-phosphonooxybutyrate + NADH + H+ (R05681, EC 1.1.1.262). Catalysed by 4-hydroxythreonine-4-phosphate dehydrogenase: Psyr_4626.
Step 5: 2-Amino-3-oxo-4-phosphonooxybutyrate => 3-Amino-2-oxopropyl phosphate. 2-Amino-3-oxo-4-phosphonooxybutyrate <=> 3-Amino-2-oxopropyl phosphate + CO2 (R07406, EC 1.1.1.262). Catalysed by 4-hydroxythreonine-4-phosphate dehydrogenase: Psyr_4626.
Step 6: 3-Amino-2-oxopropyl phosphate => Pyridoxine phosphate. 3-Amino-2-oxopropyl phosphate + 1-Deoxy-D-xylulose 5-phosphate <=> Pyridoxine phosphate + Orthophosphate + 2 H2O (R05838, EC 2.6.99.2). Catalysed by pyridoxine 5-phosphate synthase: Psyr_3948.
Step 7: Pyridoxine phosphate => Pyridoxal phosphate. Pyridoxine phosphate + Oxygen <=> Hydrogen peroxide + Pyridoxal phosphate (R00278, EC 1.4.3.5). Catalysed by pyridoxamine 5'-phosphate oxidase: Psyr_3853.

## Pyrimidine ribonucleotide biosynthesis, UMP => UDP/UTP,CDP/CTP (module M00052, complete in this genome)
Step 1: UMP <=> UDP. ATP + UMP <=> ADP + UDP (R00158, EC 2.7.4.22). Catalysed by uridylate kinase: Psyr_1345.
Step 2: UDP <=> UTP. ATP + UDP <=> ADP + UTP (R00156, EC 2.7.4.6). Catalysed by nucleoside-diphosphate kinase: Psyr_1244.
Step 3: UTP => CTP. ATP + UTP + Ammonia <=> ADP + Orthophosphate + CTP (R00571, EC 6.3.4.2). Catalysed by CTP synthase: Psyr_1361. Alternatively: ATP + UTP + L-Glutamine + H2O <=> ADP + Orthophosphate + CTP + L-Glutamate (R00573, EC 6.3.4.2). Catalysed by CTP synthase: Psyr_1361.
Step 4: CTP <=> CDP. ATP + CDP <=> ADP + CTP (R00570, EC 2.7.4.6). Catalysed by nucleoside-diphosphate kinase: Psyr_1244.

## NAD biosynthesis, aspartate => quinolinate => NAD (module M00115, complete in this genome)
Step 1: L-Aspartate => Iminoaspartate. L-Aspartate + Oxygen <=> Iminoaspartate + Hydrogen peroxide (R00481, EC 1.4.3.16). Catalysed by L-aspartate oxidase: Psyr_3959.
Step 2: Iminoaspartate => Quinolinate. Quinolinate + 2 H2O + Orthophosphate <=> Iminoaspartate + Glycerone phosphate (R04292, EC 2.5.1.72). Catalysed by quinolinate synthase: Psyr_1542.
Step 3: Quinolinate => Nicotinate D-ribonucleotide. Nicotinate D-ribonucleotide + Diphosphate + CO2 <=> Quinolinate + 5-Phospho-alpha-D-ribose 1-diphosphate (R03348, EC 2.4.2.19). Catalysed by nicotinate-nucleotide pyrophosphorylase (carboxylating): Psyr_0815.
Step 4: Nicotinate D-ribonucleotide => Deamino-NAD+. ATP + Nicotinate D-ribonucleotide <=> Diphosphate + Deamino-NAD+ (R03005, EC 2.7.7.18). Catalysed by nicotinate-nucleotide adenylyltransferase: Psyr_4368.
Step 5: Deamino-NAD+ => NAD+. ATP + Deamino-NAD+ + Ammonia <=> AMP + Diphosphate + NAD+ (R00189, EC 6.3.1.5). Catalysed by NAD+ synthase: Psyr_0594.

## Coenzyme A biosynthesis, pantothenate => CoA (module M00120, complete in this genome)
Step 1: Pantothenate => D-4'-Phosphopantothenate. ATP + Pantothenate <=> ADP + D-4'-Phosphopantothenate (R03018, EC 2.7.1.33). Catalysed by type III pantothenate kinase: Psyr_4563.
Step 2: D-4'-Phosphopantothenate => (R)-4'-Phosphopantothenoyl-L-cysteine. CTP + D-4'-Phosphopantothenate + L-Cysteine <=> CMP + Diphosphate + (R)-4'-Phosphopantothenoyl-L-cysteine (R04231, EC 6.3.2.5). Catalysed by phosphopantothenoylcysteine decarboxylase / phosphopantothenate---cysteine ligase: Psyr_0221.
Step 3: (R)-4'-Phosphopantothenoyl-L-cysteine => Pantetheine 4'-phosphate. (R)-4'-Phosphopantothenoyl-L-cysteine <=> Pantetheine 4'-phosphate + CO2 (R03269, EC 4.1.1.36). Catalysed by phosphopantothenoylcysteine decarboxylase / phosphopantothenate---cysteine ligase: Psyr_0221.
Step 4: Pantetheine 4'-phosphate => Dephospho-CoA. ATP + Pantetheine 4'-phosphate <=> Diphosphate + Dephospho-CoA (R03035, EC 2.7.7.3). Catalysed by pantetheine-phosphate adenylyltransferase: Psyr_4758.
Step 5: Dephospho-CoA => CoA. ATP + Dephospho-CoA <=> ADP + CoA (R00130, EC 2.7.1.24). Catalysed by dephospho-CoA kinase: Psyr_0795.

## Biotin biosynthesis, pimeloyl-ACP/CoA => biotin (module M00123, complete in this genome)
Step 1: Pimeloyl-[acyl-carrier protein] => 8-Amino-7-oxononanoate. Pimeloyl-[acyl-carrier protein] + L-Alanine <=> 8-Amino-7-oxononanoate + Acyl-carrier protein + CO2 (R10124, EC 2.3.1.47). Catalysed by 8-amino-7-oxononanoate synthase: Psyr_4686.
Step 2: New starting compound: Pimeloyl-CoA => 8-Amino-7-oxononanoate. Pimeloyl-CoA + L-Alanine <=> 8-Amino-7-oxononanoate + CoA + CO2 (R03210, EC 2.3.1.47). Catalysed by 8-amino-7-oxononanoate synthase: Psyr_4686.
Step 3: 8-Amino-7-oxononanoate => 7,8-Diaminononanoate. S-Adenosyl-L-methionine + 8-Amino-7-oxononanoate <=> S-Adenosyl-4-methylthio-2-oxobutanoate + 7,8-Diaminononanoate (R03231, EC 2.6.1.62). Catalysed by adenosylmethionine---8-amino-7-oxononanoate aminotransferase: Psyr_0454.
